A KEGG organism pathway
Organism: Pseudomonas sp. DTU12.3 (Prokaryotes > Bacteria > other Gammaproteobacteria > Pseudomonas)
Projected from a reference pathway through KEGG orthologs, so not all of it need apply to this organism.
Only part of this genome's gene assignments is listed here.

Reactions
  Pyruvate + Thiamin diphosphate => 2-(alpha-Hydroxyethyl)thiamine diphosphate. Pyruvate + Thiamin diphosphate <=> 2-(alpha-Hydroxyethyl)thiamine diphosphate + CO2 (R00014, EC 1.2.4.1). Catalysed by pyruvate dehydrogenase E1 component: aceE (C2E19_03485).
  2-(alpha-Hydroxyethyl)thiamine diphosphate + Enzyme N6-(lipoyl)lysine <=> [Dihydrolipoyllysine-residue acetyltransferase] S-acetyldihydrolipoyllysine + Thiamin diphosphate (R03270, EC 1.2.4.1). Catalysed by pyruvate dehydrogenase E1 component: aceE.
  Enzyme N6-(dihydrolipoyl)lysine <=> Enzyme N6-(lipoyl)lysine. Enzyme N6-(dihydrolipoyl)lysine + NAD+ <=> Enzyme N6-(lipoyl)lysine + NADH + H+ (R07618, EC 1.8.1.4). Catalysed by dihydrolipoyl dehydrogenase: lpdA (C2E19_09740), lpdA (C2E19_18050).
  Phosphoenolpyruvate => Pyruvate. ATP + Pyruvate <=> ADP + Phosphoenolpyruvate (R00200, EC 2.7.1.40). Catalysed by pyruvate kinase: pyk (C2E19_09615), pyk (C2E19_23335).
  Pyruvate => Oxaloacetate. ATP + Pyruvate + HCO3- <=> ADP + Orthophosphate + Oxaloacetate (R00344, EC 6.4.1.1). Catalysed by pyruvate carboxylase subunit B: oadA (C2E19_00665).
  Acetyl-CoA => alpha-Isopropylmalate. alpha-Isopropylmalate + CoA <=> Acetyl-CoA + 3-Methyl-2-oxobutanoic acid + H2O (R01213, EC 2.3.3.13). Catalysed by 2-isopropylmalate synthase: leuA (C2E19_24045).
  Phosphoenolpyruvate => Pyruvate. Nucleoside triphosphate + Pyruvate <=> NDP + Phosphoenolpyruvate (R02320, EC 2.7.1.40). Catalysed by pyruvate kinase: pyk.
  Ethanol <=> Acetaldehyde. Ethanol + NADP+ <=> Acetaldehyde + NADPH + H+ (R00746, EC 1.1.1.2). Catalysed by alcohol dehydrogenase (NADP+): C2E19_21570.
  (R)-S-Lactoylglutathione <=> Methylglyoxal. (R)-S-Lactoylglutathione <=> Glutathione + Methylglyoxal (R02530, EC 4.4.1.5). Catalysed by lactoylglutathione lyase: gloA (C2E19_15945).

The pathway described above: Pyruvate metabolism - Pseudomonas sp. DTU12.3
KEGG pathway psdu00620
Class: Metabolism > Carbohydrate metabolism
